# Metabolic pathways - Streptomyces gardneri (part 9 of 10)
KEGG pathway sgx01100
Organism: Streptomyces gardneri (Prokaryotes > Bacteria > Actinomycetota > Streptomyces)
The steps and any description are KEGG's general ones. This genome's genes are matched to them by orthology.

## Further reactions
  3-[(3aS,4S,7aS)-7a-Methyl-1,5-dioxo-octahydro-1H-inden-4-yl]propanoate <=> 3-[(3aS,4S,7aS)-7a-Methyl-1,5-dioxo-octahydro-1H-inden-4-yl]propanoyl-CoA. ATP + 3-[(3aS,4S,7aS)-7a-Methyl-1,5-dioxo-octahydro-1H-inden-4-yl]propanoate + CoA <=> AMP + Diphosphate + 3-[(3aS,4S,7aS)-7a-Methyl-1,5-dioxo-octahydro-1H-inden-4-yl]propanoyl-CoA (R10769, EC 6.2.1.41). Catalysed by HIP---CoA ligase: H4W23_17480, H4W23_38580.
  Thymine <=> Thymidine. Thymidine + Orthophosphate <=> Thymine + 2-Deoxy-D-ribose 1-phosphate (R01570, EC 2.4.2.2, 2.4.2.4). Catalysed by thymidine phosphorylase: H4W23_25120; purine/pyrimidine-nucleoside phosphorylase: H4W23_23080.
  Thymidine <=> dTMP. ATP + Thymidine <=> ADP + dTMP (R01567, EC 2.7.1.21). Catalysed by thymidine kinase: H4W23_29745.
  dTTP <=> dTMP. dTTP + H2O <=> dTMP + Diphosphate (R11323, EC 3.6.1.-). Catalysed by nucleoside triphosphate pyrophosphatase: maf.
  Thymidine <=> dTMP. dTMP + H2O <=> Thymidine + Orthophosphate (R01569, EC 3.1.3.5). Catalysed by 5'-nucleotidase: H4W23_21715; 5'-nucleotidase: H4W23_15130; 5'/3'-nucleotidase: H4W23_27120; 5'-nucleotidase / UDP-sugar diphosphatase: H4W23_34915.
  7,8-Diaminononanoate <=> 8-Amino-7-(carboxyamino)nonanoate. 7,8-Diaminononanoate + CO2 <=> 8-Amino-7-(carboxyamino)nonanoate (R12933, EC 6.3.3.3). Catalysed by dethiobiotin synthetase: bioD.
  3-Hydroxypimeloyl-CoA <=> 3-Oxopimeloyl-CoA. 3-Hydroxypimeloyl-CoA + NAD+ <=> 3-Oxopimeloyl-CoA + NADH + H+ (R05305, EC 1.1.1.35). Catalysed by 3-hydroxyacyl-CoA dehydrogenase / enoyl-CoA hydratase / 3-hydroxybutyryl-CoA epimerase: H4W23_32555.
  3-Oxopimeloyl-CoA <=> Glutaryl-CoA. 3-Oxopimeloyl-CoA + CoA <=> Glutaryl-CoA + Acetyl-CoA (R05586, EC 2.3.1.16). Catalysed by acetyl-CoA acyltransferase: H4W23_06370, H4W23_11935, H4W23_30245.
  Biotin <=> Biotinyl-5'-AMP. ATP + Biotin <=> Diphosphate + Biotinyl-5'-AMP (R01074, EC 6.3.4.15). Catalysed by BirA family transcriptional regulator, biotin operon repressor / biotin---[acetyl-CoA-carboxylase] ligase: H4W23_25365.
  Biotinyl-5'-AMP <=> Holo-[carboxylase]. Biotinyl-5'-AMP + Apo-[carboxylase] <=> AMP + Holo-[carboxylase] (R05145, EC 6.3.4.15). Catalysed by BirA family transcriptional regulator, biotin operon repressor / biotin---[acetyl-CoA-carboxylase] ligase: H4W23_25365.
  Urea <=> HCO3-. Urea + 2 H2O <=> HCO3- + 2 Ammonia (R13420, EC 3.5.1.5). Catalysed by urease subunit alpha: H4W23_06050, H4W23_37445; urease subunit gamma: H4W23_06060; urease subunit gamma/beta: ureA (H4W23_37440).
  HCO3- <=> CO2. HCO3- + H+ <=> CO2 + H2O (R10092, EC 4.2.1.1). Catalysed by carbonic anhydrase: H4W23_01855, H4W23_10575, H4W23_30945, H4W23_31100.
  alpha-Maltose 1-phosphate <=> Amylose. alpha-Maltose 1-phosphate + Amylose(n) <=> Orthophosphate + Amylose(n+2) (R09994, EC 2.4.99.16). Catalysed by starch synthase (maltosyl-transferring): H4W23_27805.
  Starch <=> Dextrin. Starch <=> Dextrin + Maltose (R02112, EC 3.2.1.1). Catalysed by alpha-amylase: H4W23_11240; maltose alpha-D-glucosyltransferase / alpha-amylase: treS (H4W23_27800).
  Maltodextrin <=> Maltose. Maltodextrin + H2O <=> Maltose (R11262, EC 3.2.1.1). Catalysed by alpha-amylase: H4W23_11240; maltose alpha-D-glucosyltransferase / alpha-amylase: treS.
  Maltose <=> D-Glucose. Maltose + H2O <=> 2 D-Glucose (R00028, EC 3.2.1.20). Catalysed by alpha-glucosidase: H4W23_02350, H4W23_06550, H4W23_06855, H4W23_11250, H4W23_38935.
  Maltose <=> alpha,alpha-Trehalose (R01557, EC 5.4.99.16). Catalysed by maltose alpha-D-glucosyltransferase / alpha-amylase: treS.
  Maltose <=> D-Glucose. Amylose + n D-Glucose <=> n Maltose (R05196, EC 2.4.1.25). Catalysed by 4-alpha-glucanotransferase: malQ.
  Maltose <=> alpha-Maltose 1-phosphate. ATP + Maltose <=> ADP + alpha-Maltose 1-phosphate (R09945, EC 2.7.1.175). Catalysed by maltokinase: H4W23_27795.
  4a-Hydroxytetrahydrobiopterin <=> Dihydrobiopterin. 4a-Hydroxytetrahydrobiopterin <=> Dihydrobiopterin + H2O (R04734, EC 4.2.1.96). Catalysed by 4a-hydroxytetrahydrobiopterin dehydratase: H4W23_32165.
  Naringenin <=> Naringenin 7-O-beta-D-glucoside. Naringenin 7-O-beta-D-glucoside + H2O <=> Naringenin + beta-D-Glucose (R13081, EC 3.2.1.21). Catalysed by beta-glucosidase: H4W23_06335, H4W23_12435, H4W23_25515, H4W23_27125, H4W23_33775, H4W23_39475; beta-glucosidase: H4W23_04950, H4W23_04980, H4W23_33540, H4W23_36955, H4W23_39505.
  Tyramine <=> 4-Hydroxyphenylacetaldehyde. Tyramine + H2O + Oxygen <=> 4-Hydroxyphenylacetaldehyde + Ammonia + Hydrogen peroxide (R02382, EC 1.4.3.21, 1.4.3.4). Catalysed by monoamine oxidase: H4W23_02090, H4W23_08965, H4W23_37210; primary-amine oxidase: H4W23_30550.
  L-2,4-Diaminobutanoate <=> 1,3-Diaminopropane. L-2,4-Diaminobutanoate <=> 1,3-Diaminopropane + CO2 (R07650, EC 4.1.1.86). Catalysed by L-2,4-diaminobutyrate decarboxylase: H4W23_10135, H4W23_14860, H4W23_33320.
  1,3-Diaminopropane <=> 3-Aminopropanal. 1,3-Diaminopropane + Oxygen + H2O <=> 3-Aminopropanal + Ammonia + Hydrogen peroxide (R03139, EC 1.4.3.21). Catalysed by primary-amine oxidase: H4W23_30550.
  Ectoine <=> 5-Hydroxyectoine. Ectoine + 2-Oxoglutarate + Oxygen <=> 5-Hydroxyectoine + Succinate + CO2 (R08050, EC 1.14.11.55). Catalysed by ectoine hydroxylase: thpD (H4W23_03090).
  (S)-4-Hydroxymandelonitrile <=> Dhurrin. Dhurrin + H2O <=> (S)-4-Hydroxymandelonitrile + beta-D-Glucose (R10035, EC 3.2.1.21). Catalysed by beta-glucosidase: H4W23_06335, H4W23_12435, H4W23_25515, H4W23_27125, H4W23_33775, H4W23_39475; beta-glucosidase: H4W23_04950, H4W23_04980, H4W23_33540, H4W23_36955, H4W23_39505.
  N-Acylsphingosine <=> Glucosylceramide. Glucosylceramide + H2O <=> D-Glucose + N-Acylsphingosine (R01498, EC 3.2.1.45). Catalysed by glucosylceramidase: H4W23_39470.
  Galactosylceramide <=> GM4. Galactosylceramide + N-Acetylneuraminate <=> GM4 + H2O (R04018, EC 3.2.1.18). Catalysed by sialidase-1: H4W23_03825.
  Reduced FMN <=> FMN. Reduced FMN + NADP+ <=> FMN + NADPH + H+ (R05706, EC 1.5.1.38). Catalysed by FMN reductase: H4W23_19655, H4W23_31325, H4W23_35955.
  Reduced FMN <=> Prenylated FMNH2. Dimethylallyl phosphate + Reduced FMN <=> Prenylated FMNH2 + Orthophosphate (R11225, EC 2.5.1.129). Catalysed by flavin prenyltransferase: H4W23_17585.
  L-Ribulose 5-phosphate <=> L-Ribulose. ATP + L-Ribulose <=> ADP + L-Ribulose 5-phosphate (R02439, EC 2.7.1.16). Catalysed by L-ribulokinase: araB.
  S-(Hydroxymethyl)glutathione <=> S-Formylglutathione. S-(Hydroxymethyl)glutathione + NAD+ <=> S-Formylglutathione + NADH + H+ (R06983, EC 1.1.1.284). Catalysed by S-(hydroxymethyl)glutathione dehydrogenase / alcohol dehydrogenase: H4W23_08485, H4W23_11840.
  (GalNAc)2 (GlcA)1 (S)2 <=> DWA-2. G12336 + H2O <=> DWA-2 + N-Acetylgalactosamine 4-sulfate (R07825, EC 3.2.1.35). Catalysed by hyaluronoglucosaminidase: H4W23_14340, H4W23_25465.
  D-Galacturonate <=> D-Galactaro-1,5-lactone. D-Galacturonate + NAD+ <=> D-Galactaro-1,5-lactone + NADH + H+ (R10841, EC 1.1.1.203). Catalysed by uronate dehydrogenase: H4W23_09570.
  D-Galactaro-1,4-lactone <=> 5-Dehydro-4-deoxy-D-glucarate (R10847, EC 5.5.1.27). Catalysed by D-galactarolactone cycloisomerase: H4W23_01580.
  Dopamine <=> 3,4-Dihydroxyphenylacetaldehyde. Dopamine + H2O + Oxygen <=> 3,4-Dihydroxyphenylacetaldehyde + Ammonia + Hydrogen peroxide (R04300, EC 1.4.3.21, 1.4.3.4). Catalysed by monoamine oxidase: H4W23_02090, H4W23_08965, H4W23_37210; primary-amine oxidase: H4W23_30550.
  3-Methoxytyramine <=> 3-Methoxy-4-hydroxyphenylacetaldehyde. 3-Methoxytyramine + H2O + Oxygen <=> 3-Methoxy-4-hydroxyphenylacetaldehyde + Hydrogen peroxide + Ammonia (R04890, EC 1.4.3.4). Catalysed by monoamine oxidase: H4W23_02090, H4W23_08965, H4W23_37210.
  5-Oxoproline <=> L-Glutamate. ATP + 5-Oxoproline + 2 H2O <=> ADP + Orthophosphate + L-Glutamate (R00251, EC 3.5.2.9). Catalysed by 5-oxoprolinase (ATP-hydrolysing): H4W23_06950; 5-oxoprolinase (ATP-hydrolysing) subunit A: H4W23_06935.
  Propanoate <=> Propanoyl-CoA. ATP + Propanoate + CoA <=> ADP + Orthophosphate + Propanoyl-CoA (R00920, EC 6.2.1.13). Catalysed by acetate---CoA ligase (ADP-forming): H4W23_23410.
  Propanoate <=> Propanoyl-CoA. ATP + Propanoate + CoA <=> AMP + Diphosphate + Propanoyl-CoA (R00925, EC 6.2.1.1). Catalysed by acetyl-CoA synthetase: acs, H4W23_31375, acsA.
  Propanoate <=> Propanoyl phosphate. ATP + Propanoate <=> ADP + Propanoyl phosphate (R01353, EC 2.7.2.1). Catalysed by acetate kinase: H4W23_27715.
  D-Tagatose 6-phosphate <=> D-Tagatose 1,6-bisphosphate. D-Tagatose 6-phosphate + ATP <=> D-Tagatose 1,6-bisphosphate + ADP (R03236, EC 2.7.1.11). Catalysed by ATP-dependent phosphofructokinase / diphosphate-dependent phosphofructokinase: H4W23_06000, H4W23_27725.
  myo-Inositol 4-phosphate <=> myo-Inositol. myo-Inositol 4-phosphate + H2O <=> myo-Inositol + Orthophosphate (R01186, EC 3.1.3.25). Catalysed by myo-inositol-1(or 4)-monophosphatase: H4W23_29820.
  Glycerone <=> Glycerone phosphate. Phosphoenolpyruvate + Glycerone <=> Pyruvate + Glycerone phosphate (R01012, EC 2.7.1.121). Catalysed by phosphoenolpyruvate---glycerone phosphotransferase subunit DhaK: dhaK (H4W23_04415); phosphoenolpyruvate---glycerone phosphotransferase subunit DhaL: dhaL (H4W23_04420); phosphoenolpyruvate---glycerone phosphotransferase subunit DhaM: H4W23_04425.
  Agmatine <=> N-Carbamoylputrescine. Agmatine + H2O <=> N-Carbamoylputrescine + Ammonia (R01416, EC 3.5.3.12). Catalysed by agmatine deiminase: H4W23_04190, H4W23_28270, H4W23_31170, H4W23_37450, H4W23_37480, H4W23_37490.
  4-Aminobutyraldehyde <=> 4-Aminobutanoate. 4-Aminobutyraldehyde + NADP+ + H2O <=> 4-Aminobutanoate + NADPH + H+ (R01986, EC 1.2.1.3). Catalysed by aldehyde dehydrogenase (NAD+): H4W23_08490, H4W23_12065, H4W23_18385, H4W23_25230.
  4-Aminobutyraldehyde <=> 4-Aminobutanoate. 4-Aminobutyraldehyde + NAD+ + H2O <=> 4-Aminobutanoate + NADH + H+ (R02549, EC 1.2.1.3). Catalysed by aldehyde dehydrogenase (NAD+): H4W23_08490, H4W23_12065, H4W23_18385, H4W23_25230.
  N-Methylputrescine <=> 1-Methylpyrrolinium. N-Methylputrescine + Oxygen + H+ <=> 1-Methylpyrrolinium + Hydrogen peroxide + Ammonia (R04027, EC 1.4.3.21). Catalysed by primary-amine oxidase: H4W23_30550.
  Putrescine <=> N-Acetylputrescine. Acetyl-CoA + Putrescine <=> CoA + N-Acetylputrescine (R01154, EC 2.3.1.57). Catalysed by diamine N-acetyltransferase: H4W23_21945.
  Putrescine <=> 4-Aminobutyraldehyde. Putrescine + 2-Oxoglutarate <=> 4-Aminobutyraldehyde + L-Glutamate (R01155, EC 2.6.1.82). Catalysed by putrescine aminotransferase: H4W23_13050.
  L-Noradrenaline <=> 3,4-Dihydroxymandelaldehyde. L-Noradrenaline + H2O + Oxygen <=> 3,4-Dihydroxymandelaldehyde + Ammonia + Hydrogen peroxide (R02532, EC 1.4.3.4). Catalysed by monoamine oxidase: H4W23_02090, H4W23_08965, H4W23_37210.
  3,4-Dihydroxymandelaldehyde <=> L-Adrenaline. L-Adrenaline + H2O + Oxygen <=> 3,4-Dihydroxymandelaldehyde + Methylamine + Hydrogen peroxide (R02919, EC 1.4.3.4). Catalysed by monoamine oxidase: H4W23_02090, H4W23_08965, H4W23_37210.
  L-Metanephrine <=> 3-Methoxy-4-hydroxyphenylglycolaldehyde. L-Metanephrine + H2O + Oxygen <=> 3-Methoxy-4-hydroxyphenylglycolaldehyde + Hydrogen peroxide + Methylamine (R04894, EC 1.4.3.4). Catalysed by monoamine oxidase: H4W23_02090, H4W23_08965, H4W23_37210.
  3,4-Dihydroxymandelaldehyde <=> 3,4-Dihydroxyphenylethyleneglycol. 3,4-Dihydroxyphenylethyleneglycol + NAD+ <=> 3,4-Dihydroxymandelaldehyde + NADH + H+ (R04880, EC 1.1.1.1). Catalysed by S-(hydroxymethyl)glutathione dehydrogenase / alcohol dehydrogenase: H4W23_08485, H4W23_11840.
  L-Normetanephrine <=> 3-Methoxy-4-hydroxyphenylglycolaldehyde. L-Normetanephrine + H2O + Oxygen <=> 3-Methoxy-4-hydroxyphenylglycolaldehyde + Ammonia + Hydrogen peroxide (R04893, EC 1.4.3.4). Catalysed by monoamine oxidase: H4W23_02090, H4W23_08965, H4W23_37210.
  Creatinine <=> N-Methylhydantoin. Creatinine + H2O <=> N-Methylhydantoin + Ammonia (R02922, EC 3.5.4.21). Catalysed by cytosine/creatinine deaminase: H4W23_23930; cytosine/creatinine deaminase: H4W23_17720.
  N-Methylhydantoin <=> N-Carbamoylsarcosine. ATP + N-Methylhydantoin + 2 H2O <=> ADP + Orthophosphate + N-Carbamoylsarcosine (R03187, EC 3.5.2.14). Catalysed by N-methylhydantoinase A: H4W23_36680; N-methylhydantoinase B: H4W23_36675.
  L-Glutamate 5-semialdehyde <=> L-Glutamate. L-Glutamate 5-semialdehyde + NAD+ + H2O <=> L-Glutamate + NADH + H+ (R00245, EC 1.2.1.88). Catalysed by 1-pyrroline-5-carboxylate dehydrogenase: pruA.
  D-Galactose <=> D-Galactonate. D-Galactose + Oxygen + H2O <=> D-Galactonate + Hydrogen peroxide (R01098, EC 1.1.3.9). Catalysed by galactose oxidase: H4W23_33250.
  D-Galactose <=> D-Tagatose (R13545, EC 5.3.1.4). Catalysed by L-arabinose isomerase: araA.
  Arabinan <=> L-Arabinose. Arabinan + H2O <=> Arabinan + L-Arabinose (R01762, EC 3.2.1.55). Catalysed by alpha-L-arabinofuranosidase: H4W23_33580.
  Lactose <=> alpha-D-Glucose + D-Galactose. Lactose + H2O <=> alpha-D-Glucose + D-Galactose (R01678, EC 3.2.1.23). Catalysed by beta-galactosidase: H4W23_33615.
  Raffinose <=> Sucrose. Raffinose + H2O <=> D-Galactose + Sucrose (R01103, EC 3.2.1.22). Catalysed by alpha-galactosidase: H4W23_02385, H4W23_37000, H4W23_37280, H4W23_37340.
  Melibiose <=> D-Glucose. Melibiose + H2O <=> D-Galactose + D-Glucose (R01101, EC 3.2.1.22). Catalysed by alpha-galactosidase: H4W23_02385, H4W23_37000, H4W23_37280, H4W23_37340.
  D-Gal alpha 1->6D-Gal alpha 1->6D-Glucose <=> D-Galactose. D-Gal alpha 1->6D-Gal alpha 1->6D-Glucose + H2O <=> D-Galactose + Melibiose (R05549, EC 3.2.1.22). Catalysed by alpha-galactosidase: H4W23_02385, H4W23_37000, H4W23_37280, H4W23_37340.
  Raffinose <=> Stachyose. Stachyose + H2O <=> Raffinose + D-Galactose (R03634, EC 3.2.1.22). Catalysed by alpha-galactosidase: H4W23_02385, H4W23_37000, H4W23_37280, H4W23_37340.
  sn-Glycerol 3-phosphate <=> Glycerol. sn-Glycerol 3-phosphate + H2O <=> Glycerol + Orthophosphate (R00841, EC 3.1.3.21). Catalysed by glycerol-1-phosphatase: H4W23_09030.
  sn-Glycerol 3-phosphate <=> Glycerone phosphate. sn-Glycerol 3-phosphate + NAD+ <=> Glycerone phosphate + NADH + H+ (R00842, EC 1.1.1.94). Catalysed by glycerol-3-phosphate dehydrogenase (NAD(P)+): H4W23_28480.
  sn-Glycerol 3-phosphate <=> Glycerone phosphate. sn-Glycerol 3-phosphate + NADP+ <=> Glycerone phosphate + NADPH + H+ (R00844, EC 1.1.1.94). Catalysed by glycerol-3-phosphate dehydrogenase (NAD(P)+): H4W23_28480.
  sn-Glycerol 3-phosphate <=> Glycerol. ATP + Glycerol <=> ADP + sn-Glycerol 3-phosphate (R00847, EC 2.7.1.30). Catalysed by glycerol kinase: glpK (H4W23_08195).
  sn-Glycerol 3-phosphate <=> Glycerone phosphate. sn-Glycerol 3-phosphate + FAD <=> Glycerone phosphate + FADH2 (R00848, EC 1.1.5.3). Catalysed by glycerol-3-phosphate dehydrogenase: H4W23_01650, H4W23_04535, H4W23_08200, H4W23_24600.
  Acylglycerone phosphate <=> O-Alkylglycerone phosphate. Acylglycerone phosphate + Long-chain alcohol <=> O-Alkylglycerone phosphate + Long-chain acid anion (R04311, EC 2.5.1.26). Catalysed by alkyldihydroxyacetonephosphate synthase: H4W23_01640, H4W23_39815.
  1,2-Diacyl-sn-glycerol <=> 3-D-Glucosyl-1,2-diacylglycerol. UDP-glucose + 1,2-Diacyl-sn-glycerol <=> UDP + 3-D-Glucosyl-1,2-diacylglycerol (R02689, EC 2.4.1.336). Catalysed by 1,2-diacylglycerol 3-beta-glucosyltransferase: H4W23_14135.
  N-Acetyl-D-glucosamine 6-phosphate <=> D-Glucosamine 6-phosphate. N-Acetyl-D-glucosamine 6-phosphate + H2O <=> D-Glucosamine 6-phosphate + Acetate (R02059, EC 3.5.1.25). Catalysed by N-acetylglucosamine-6-phosphate deacetylase: nagA (H4W23_22340).
  N-Acetyl-D-glucosamine 6-phosphate <=> N-Acetylmuramic acid 6-phosphate. (R)-Lactate + N-Acetyl-D-glucosamine 6-phosphate <=> N-Acetylmuramic acid 6-phosphate + H2O (R08555, EC 4.2.1.126). Catalysed by N-acetylmuramic acid 6-phosphate etherase: murQ (H4W23_22455).
  cis-4-Hydroxy-D-proline <=> 1-Pyrroline-4-hydroxy-2-carboxylate. cis-4-Hydroxy-D-proline + Oxygen <=> 1-Pyrroline-4-hydroxy-2-carboxylate + Hydrogen peroxide (R04221, EC 1.4.3.3). Catalysed by D-amino-acid oxidase: H4W23_32610.
  1-Aminocyclopropane-1-carboxylate <=> 2-Oxobutanoate. 1-Aminocyclopropane-1-carboxylate + H2O <=> 2-Oxobutanoate + Ammonia (R00997, EC 3.5.99.7). Catalysed by 1-aminocyclopropane-1-carboxylate deaminase: H4W23_09590, H4W23_26970.
  Phytic acid <=> D-myo-Inositol 1,2,4,5,6-pentakisphosphate. Phytic acid + H2O <=> D-myo-Inositol 1,2,4,5,6-pentakisphosphate + Orthophosphate (R03371, EC 3.1.3.8). Catalysed by 3-phytase: H4W23_04505.
  Lactosylceramide <=> Globotriaosylceramide. H2O + Globotriaosylceramide <=> D-Galactose + Lactosylceramide (R05961, EC 3.2.1.22). Catalysed by alpha-galactosidase: H4W23_02385, H4W23_37000, H4W23_37280, H4W23_37340.
  Globotriaosylceramide <=> Globoside. H2O + Globoside <=> N-Acetyl-D-galactosamine + Globotriaosylceramide (R05963, EC 3.2.1.52). Catalysed by hexosaminidase: H4W23_02715, H4W23_14890, H4W23_15680, H4W23_25000.
  GM3 <=> GM2. GM2 + H2O <=> GM3 + N-Acetyl-D-galactosamine (R06004, EC 3.2.1.52). Catalysed by hexosaminidase: H4W23_02715, H4W23_14890, H4W23_15680, H4W23_25000.
  Pectate <=> 4-(4-Deoxy-alpha-D-gluc-4-enuronosyl)-D-galacturonate. Pectate <=> 4-(4-Deoxy-alpha-D-gluc-4-enuronosyl)-D-galacturonate + Pectate (R02361, EC 4.2.2.2). Catalysed by pectate lyase: H4W23_33670, H4W23_37040; pectate lyase: H4W23_12470.
  CDP-diacylglycerol <=> Phosphatidylglycerophosphate. CDP-diacylglycerol + sn-Glycerol 3-phosphate <=> CMP + Phosphatidylglycerophosphate (R01801, EC 2.7.8.5). Catalysed by CDP-diacylglycerol---glycerol-3-phosphate 3-phosphatidyltransferase: H4W23_07510, pgsA (H4W23_29235).
  CDP-diacylglycerol + Phosphatidylglycerol <=> Cardiolipin. Phosphatidylglycerol + CDP-diacylglycerol <=> Cardiolipin + CMP (R02030, EC 2.7.8.41). Catalysed by cardiolipin synthase (CMP-forming): H4W23_06795.
  D-Glucose 6-phosphate <=> D-Glucose. ATP + D-Glucose <=> ADP + D-Glucose 6-phosphate (R00299, EC 2.7.1.2). Catalysed by glucokinase: H4W23_02415, H4W23_05505, H4W23_10760, H4W23_22345, H4W23_31630, H4W23_32915, H4W23_33195.
  D-Glucose 6-phosphate <=> D-Fructose 6-phosphate (R00771, EC 5.3.1.9). Catalysed by glucose-6-phosphate isomerase: pgi.
  D-Glucose 6-phosphate <=> 1D-myo-Inositol 3-phosphate (R07324, EC 5.5.1.4). Catalysed by myo-inositol-1-phosphate synthase: H4W23_20430, H4W23_32310.
  D-Ornithine <=> 5-Amino-2-oxopentanoic acid. D-Ornithine + H2O + Oxygen <=> 5-Amino-2-oxopentanoic acid + Ammonia + Hydrogen peroxide (R02457, EC 1.4.3.3). Catalysed by D-amino-acid oxidase: H4W23_32610.
  D-Ornithine <=> D-Arginine. D-Arginine + H2O <=> D-Ornithine + Urea (R02458, EC 3.5.3.10). Catalysed by guanidinobutyrase / D-arginase: speB (H4W23_14755).
  Lactosylceramide <=> Glucosylceramide. Lactosylceramide + H2O <=> Glucosylceramide + D-Galactose (R03355, EC 3.2.1.23). Catalysed by beta-galactosidase: H4W23_33615.
  Lactosylceramide sulfate <=> Gangliotriaosylceramide-II3 sulfate. Gangliotriaosylceramide-II3 sulfate + H2O <=> Lactosylceramide sulfate + N-Acetyl-D-galactosamine (R12963, EC 3.2.1.52). Catalysed by hexosaminidase: H4W23_02715, H4W23_14890, H4W23_15680, H4W23_25000.
  Glutathione <=> Cys-Gly. Glutathione + H2O <=> Cys-Gly + L-Glutamate (R00494, EC 3.4.19.13). Catalysed by gamma-glutamyltranspeptidase / glutathione hydrolase: ggt (H4W23_31740).
  Cys-Gly <=> Glycine + L-Cysteine. Cys-Gly + H2O <=> L-Cysteine + Glycine (R00899, EC 3.4.11.1, 3.4.11.2). Catalysed by leucyl aminopeptidase: H4W23_11025; aminopeptidase N: pepN (H4W23_10140), pepN (H4W23_14240), pepN (H4W23_14295).
  Glutathione <=> (5-L-Glutamyl)-L-amino acid. Glutathione + L-Amino acid <=> Cys-Gly + (5-L-Glutamyl)-L-amino acid (R01262, EC 2.3.2.2). Catalysed by gamma-glutamyltranspeptidase / glutathione hydrolase: ggt.
  Glutathione <=> R-S-Glutathione. RX + Glutathione <=> Halide + R-S-Glutathione (R03522, EC 2.5.1.18). Catalysed by glutathione S-transferase: H4W23_22115.
  R-S-Glutathione <=> R-S-Cysteinylglycine. R-S-Glutathione + H2O <=> R-S-Cysteinylglycine + L-Glutamate (R03916, EC 2.3.2.2). Catalysed by gamma-glutamyltranspeptidase / glutathione hydrolase: ggt.
  R-S-Cysteinylglycine <=> S-Substituted L-cysteine. R-S-Cysteinylglycine + H2O <=> S-Substituted L-cysteine + Glycine (R04951, EC 3.4.11.1, 3.4.11.2). Catalysed by leucyl aminopeptidase: H4W23_11025; aminopeptidase N: pepN.
  Glutathione disulfide <=> Glutathione. Hydrogen peroxide + 2 Glutathione <=> Glutathione disulfide + 2 H2O (R00274, EC 1.11.1.9). Catalysed by glutathione peroxidase: H4W23_05960.
  Nitroalkane <=> Nitrite. Ethylnitronate + Oxygen + Reduced FMN <=> Acetaldehyde + Nitrite + FMN + H2O (R00025, EC 1.13.12.16). Catalysed by nitronate monooxygenase: H4W23_12105, H4W23_13790.
  Peptide <=> L-Proline. Peptide + H2O <=> L-Proline + Peptide (R00135, EC 3.4.11.5). Catalysed by proline iminopeptidase: pip (H4W23_21055).
  4-Hydroxy-2-oxoglutarate <=> Glyoxylate. 4-Hydroxy-2-oxoglutarate <=> Pyruvate + Glyoxylate (R00470, EC 4.1.3.42). Catalysed by 2-dehydro-3-deoxyphosphogluconate aldolase / (4S)-4-hydroxy-2-oxoglutarate aldolase: H4W23_01600, eda, H4W23_34350.
  L-Asparagine <=> L-Aspartate. L-Asparagine + H2O <=> L-Aspartate + Ammonia (R00485, EC 3.5.1.1). Catalysed by L-asparaginase: H4W23_03060, H4W23_10145.
  L-Asparagine <=> L-Aspartate. ATP + L-Aspartate + L-Glutamine + H2O <=> AMP + Diphosphate + L-Asparagine + L-Glutamate (R00578, EC 6.3.5.4). Catalysed by asparagine synthase (glutamine-hydrolysing): asnB (H4W23_22715), asnB (H4W23_37650).
  ITP <=> IMP. ITP + H2O <=> IMP + Diphosphate (R00720, EC 3.6.1.66). Catalysed by XTP/dITP diphosphohydrolase: rdgB.
  ITP <=> IDP. ATP + IDP <=> ADP + ITP (R00722, EC 2.7.4.6). Catalysed by nucleoside-diphosphate kinase: ndk.
  Ethanol <=> Acetaldehyde. Ethanol + NADP+ <=> Acetaldehyde + NADPH + H+ (R00746, EC 1.1.1.2). Catalysed by alcohol dehydrogenase (NADP+): H4W23_25460.
  Ethanol <=> Acetaldehyde. Ethanol + NAD+ <=> Acetaldehyde + NADH + H+ (R00754, EC 1.1.1.1). Catalysed by S-(hydroxymethyl)glutathione dehydrogenase / alcohol dehydrogenase: H4W23_08485, H4W23_11840.
  Dolichyl phosphate D-mannose <=> GDP-mannose + Dolichyl phosphate. GDP-mannose + Dolichyl phosphate <=> GDP + Dolichyl phosphate D-mannose (R01009, EC 2.4.1.83). Catalysed by dolichol-phosphate mannosyltransferase: H4W23_07020.
  D-Ribose <=> D-Ribose 5-phosphate. ATP + D-Ribose <=> ADP + D-Ribose 5-phosphate (R01051, EC 2.7.1.15). Catalysed by ribokinase: rbsK (H4W23_10260).
  Butanal <=> Butanoyl-CoA. Butanal + CoA + NAD+ <=> Butanoyl-CoA + NADH + H+ (R01172, EC 1.2.1.10). Catalysed by acetaldehyde dehydrogenase: H4W23_38495.
  5-Methylcytosine <=> Thymine. 5-Methylcytosine + H2O <=> Thymine + Ammonia (R01411, EC 3.5.4.1). Catalysed by cytosine/creatinine deaminase: H4W23_23930; cytosine/creatinine deaminase: H4W23_17720.
  1,4-beta-D-Xylan <=> D-Xylose. D-Xylose + 1,4-beta-D-Xylan <=> 1,4-beta-D-Xylan + H2O (R01433, EC 3.2.1.37). Catalysed by xylan 1,4-beta-xylosidase: H4W23_03185.
  D-Xylose <=> D-Xylulose (R01432, EC 5.3.1.5). Catalysed by xylose isomerase: xylA.
  Cob(I)alamin <=> Cobamide coenzyme. ATP + Cob(I)alamin <=> Triphosphate + Cobamide coenzyme (R01492, EC 2.5.1.17). Catalysed by cob(I)alamin adenosyltransferase: H4W23_27500; cob(I)alamin adenosyltransferase: cobO.
  Deoxycytidine <=> dCMP. dCMP + H2O <=> Deoxycytidine + Orthophosphate (R01664, EC 3.1.3.5). Catalysed by 5'-nucleotidase: H4W23_21715; 5'-nucleotidase: H4W23_15130; 5'/3'-nucleotidase: H4W23_27120; 5'-nucleotidase / UDP-sugar diphosphatase: H4W23_34915.
  Pyridoxal <=> Pyridoxine. Pyridoxine + NADP+ <=> Pyridoxal + NADPH + H+ (R01708, EC 1.1.1.65). Catalysed by pyridoxine 4-dehydrogenase: H4W23_01355, H4W23_01865, H4W23_10205.
  Pyridoxal <=> Pyridoxamine. Pyridoxamine + H2O + Oxygen <=> Pyridoxal + Ammonia + Hydrogen peroxide (R01710, EC 1.4.3.5). Catalysed by pyridoxamine 5'-phosphate oxidase: H4W23_02505, H4W23_17545, pdxH.
  Pyridoxal <=> Pyridoxine. Pyridoxine + Oxygen <=> Pyridoxal + Hydrogen peroxide (R01711, EC 1.4.3.5). Catalysed by pyridoxamine 5'-phosphate oxidase: H4W23_02505, H4W23_17545, pdxH.
  (R)-S-Lactoylglutathione <=> (R)-Lactate. (R)-S-Lactoylglutathione + H2O <=> Glutathione + (R)-Lactate (R01736, EC 3.1.2.6). Catalysed by hydroxyacylglutathione hydrolase: H4W23_03610, H4W23_07420.
  O-Acetyl-L-homoserine <=> L-Homocysteine. O-Acetyl-L-homoserine + Thiosulfate + Thioredoxin + H+ <=> L-Homocysteine + Sulfite + Thioredoxin disulfide + Acetate (R02026). Catalysed by cystathionine gamma-synthase: H4W23_22540, H4W23_25580.
  Imidazole-4-acetaldehyde <=> Imidazole-4-acetate. Imidazole-4-acetaldehyde + NAD+ + H2O <=> Imidazole-4-acetate + NADH + H+ (R04065, EC 1.2.1.3). Catalysed by aldehyde dehydrogenase (NAD+): H4W23_08490, H4W23_12065, H4W23_18385, H4W23_25230.
  N-Methylhistamine <=> Methylimidazole acetaldehyde. N-Methylhistamine + H2O + Oxygen <=> Methylimidazole acetaldehyde + Ammonia + Hydrogen peroxide (R04674, EC 1.4.3.4). Catalysed by monoamine oxidase: H4W23_02090, H4W23_08965, H4W23_37210.
  Mannitol <=> D-Mannitol 1-phosphate. D-Mannitol 1-phosphate + H2O <=> Mannitol + Orthophosphate (R02167, EC 3.1.3.22). Catalysed by mannitol-1-/sugar-/sorbitol-6-phosphatase: H4W23_12160, H4W23_23465.
  Nicotinamide-beta-riboside <=> Nicotinamide. Nicotinamide-beta-riboside + Orthophosphate <=> Nicotinamide + alpha-D-Ribose 1-phosphate (R02294, EC 2.4.2.1). Catalysed by purine-nucleoside phosphorylase: H4W23_25305.
  Nicotinamide-beta-riboside <=> Nicotinamide D-ribonucleotide. Nicotinamide D-ribonucleotide + H2O <=> Nicotinamide-beta-riboside + Orthophosphate (R02323, EC 3.1.3.5). Catalysed by 5'-nucleotidase: H4W23_21715; 5'-nucleotidase: H4W23_15130; 5'/3'-nucleotidase: H4W23_27120; 5'-nucleotidase / UDP-sugar diphosphatase: H4W23_34915.
  Nicotinamide D-ribonucleotide <=> NAD+. NAD+ + H2O <=> AMP + Nicotinamide D-ribonucleotide (R00103, EC 3.6.1.22). Catalysed by NAD+ diphosphatase: nudC.
  Nicotinamide D-ribonucleotide <=> NAD+. ATP + Nicotinamide D-ribonucleotide <=> Diphosphate + NAD+ (R00137, EC 2.7.7.1, 2.7.7.18). Catalysed by nicotinate-nucleotide adenylyltransferase: H4W23_13935; HTH-type transcriptional regulator, transcriptional repressor of NAD biosynthesis genes: H4W23_08900.
  Nicotinamide D-ribonucleotide <=> Nicotinate D-ribonucleotide. Nicotinamide D-ribonucleotide + H2O <=> Nicotinate D-ribonucleotide + Ammonia (R02322, EC 3.5.1.42). Catalysed by nicotinamide-nucleotide amidase: H4W23_29240.
  Nicotinamide-beta-riboside <=> Nicotinamide D-ribonucleotide. ATP + Nicotinamide-beta-riboside <=> ADP + Nicotinamide D-ribonucleotide (R02324, EC 2.7.1.22). Catalysed by HTH-type transcriptional regulator, transcriptional repressor of NAD biosynthesis genes: H4W23_08900.
  L-Rhamnose <=> L-Rhamnulose (R02437, EC 5.3.1.14). Catalysed by L-rhamnose isomerase / sugar isomerase: rhaI (H4W23_33915).
  L-Rhamnulose <=> L-Rhamnulose 1-phosphate. ATP + L-Rhamnulose <=> ADP + L-Rhamnulose 1-phosphate (R03014, EC 2.7.1.5). Catalysed by rhamnulokinase: H4W23_33905.
  Deoxycytidine <=> Deoxyuridine. Deoxycytidine + H2O <=> Deoxyuridine + Ammonia (R02485, EC 3.5.4.5). Catalysed by cytidine deaminase: H4W23_25115, H4W23_38705.
  Deoxyuridine <=> dUMP. ATP + Deoxyuridine <=> ADP + dUMP (R02099, EC 2.7.1.21). Catalysed by thymidine kinase: H4W23_29745.
  Deoxyuridine <=> dUMP. dUMP + H2O <=> Deoxyuridine + Orthophosphate (R02102, EC 3.1.3.5). Catalysed by 5'-nucleotidase: H4W23_21715; 5'-nucleotidase: H4W23_15130; 5'/3'-nucleotidase: H4W23_27120; 5'-nucleotidase / UDP-sugar diphosphatase: H4W23_34915.
